Transport in Pantoea rwandensis
Subsystem of KBase model GCF_000759475.1, a genome-scale metabolic model of Pantoea rwandensis. It holds 89 reactions and 111 genes.
The model file names no subsystems; reactions are grouped by the subsystem or pathway that their identifiers have in BiGG, VMH, KEGG or MetaCyc, so a group may be only a fragment of its pathway.

1. ADNt2r (rxn05318_c0)
   H+ [extracellular space] + Adenosine [extracellular space] <=> H+ [cytosol] + Adenosine [cytosol]
   Genes: LH22_RS02655

2. L-methionine R-oxide transport via ABC system (rxn05614_c0)
   H2O [cytosol] + ATP [cytosol] + L-methionine R-oxide [extracellular space] => ADP [cytosol] + Phosphate [cytosol] + H+ [cytosol] + L-methionine R-oxide [cytosol]
   Genes: LH22_RS17830 and LH22_RS09720 and LH22_RS17835 and LH22_RS09730 and LH22_RS18890

3. Lead (Pb+2) ABC transporter (rxn10344_c0)
   H2O [cytosol] + ATP [cytosol] + Pb [cytosol] => ADP [cytosol] + Phosphate [cytosol] + H+ [cytosol] + Pb [extracellular space]
   Genes: LH22_RS00920 and LH22_RS16805

4. glycine transport in/out via proton symport (rxn05582_c0), EC 2.A.3.1.-
   Glycine [extracellular space] + H+ [extracellular space] <=> Glycine [cytosol] + H+ [cytosol]
   Genes: LH22_RS14770

5. oligopeptide-transporting ATPase (rxn05542_c0), EC 3.6.3.23, 3.A.1.5.-
   H2O [cytosol] + ATP [cytosol] + L-alanylglycine [extracellular space] => ADP [cytosol] + Phosphate [cytosol] + H+ [cytosol] + L-alanylglycine [cytosol]
   Genes: (LH22_RS01785 and LH22_RS11440 and LH22_RS03225) or (LH22_RS11430 and LH22_RS08980) or (LH22_RS01780 and LH22_RS11435) or (LH22_RS19005 and LH22_RS15420 and LH22_RS03185 and LH22_RS01710 and LH22_RS07360 and LH22_RS12850 and LH22_RS12125 and LH22_RS03245) or (LH22_RS17015 and LH22_RS11415 and LH22_RS11420)

6. deoxyuridine transport in via proton symport (rxn09685_c0)
   H+ [extracellular space] + Deoxyuridine [extracellular space] <=> H+ [cytosol] + Deoxyuridine [cytosol]
   Genes: LH22_RS02655

7. Dipeptide transport via ABC system (ala-thr) (rxn05545_c0), EC 3.A.1.5.-
   H2O [cytosol] + ATP [cytosol] + ala-L-Thr-L [extracellular space] => ADP [cytosol] + Phosphate [cytosol] + H+ [cytosol] + ala-L-Thr-L [cytosol]
   Genes: (LH22_RS01785 and LH22_RS11440 and LH22_RS03225) or (LH22_RS11430 and LH22_RS08980) or (LH22_RS01780 and LH22_RS11435) or (LH22_RS19005 and LH22_RS15420 and LH22_RS03185 and LH22_RS07360 and LH22_RS01710 and LH22_RS12850 and LH22_RS12125 and LH22_RS03245) or (LH22_RS11415 and LH22_RS17015 and LH22_RS11420)

8. phosphate ABC transporter permease protein (rxn11268_c0)
   PPi [cytosol] + H+ [cytosol] => PPi [extracellular space] + H+ [extracellular space]
   Genes: LH22_RS15815 and LH22_RS03505

9. Dipeptide transport via ABC system (ala-glu) (rxn05541_c0), EC 3.A.1.5.-
   H2O [cytosol] + ATP [cytosol] + ala-L-glu-L [extracellular space] => ADP [cytosol] + Phosphate [cytosol] + H+ [cytosol] + ala-L-glu-L [cytosol]
   Genes: (LH22_RS01785 and LH22_RS11440 and LH22_RS03225) or (LH22_RS11430 and LH22_RS08980) or (LH22_RS01780 and LH22_RS11435) or (LH22_RS19005 and LH22_RS15420 and LH22_RS03185 and LH22_RS07360 and LH22_RS01710 and LH22_RS12850 and LH22_RS12125 and LH22_RS03245) or (LH22_RS17015 and LH22_RS11415 and LH22_RS11420)

10. salicin transport via PEP:Pyr PTS (rxn05647_c0)
   Phosphoenolpyruvate [cytosol] + Salicin [extracellular space] <=> Pyruvate [cytosol] + Salicin-6P [cytosol]
   Genes: LH22_RS08190

11. INSt2r (rxn05316_c0)
   H+ [extracellular space] + Inosine [extracellular space] <=> H+ [cytosol] + Inosine [cytosol]
   Genes: LH22_RS02655

12. Transport of cytidine, extracellular (rxn05198_c0)
   H+ [extracellular space] + Cytidine [extracellular space] <=> H+ [cytosol] + Cytidine [cytosol]
   Genes: LH22_RS02655

13. glycerol-3-phosphate transport in via proton symport (rxn05578_c0)
   H+ [extracellular space] + Glycerol-3-phosphate [extracellular space] <=> H+ [cytosol] + Glycerol-3-phosphate [cytosol]
   Genes: LH22_RS01350

14. Transport of thymidine, extracellular (rxn05200_c0)
   H+ [extracellular space] + Thymidine [extracellular space] <=> H+ [cytosol] + Thymidine [cytosol]
   Genes: LH22_RS02655

15. Branched chain amino acid:H+ symporter (Leucine) (rxn05243_c0)
   H+ [extracellular space] + L-Leucine [extracellular space] <=> H+ [cytosol] + L-Leucine [cytosol]
   Genes: LH22_RS17250

16. oligopeptide-transporting ATPase (rxn05539_c0), EC 3.6.3.23, 3.A.1.5.-
   H2O [cytosol] + ATP [cytosol] + Cys-Gly [extracellular space] => ADP [cytosol] + Phosphate [cytosol] + H+ [cytosol] + Cys-Gly [cytosol]
   Genes: (LH22_RS01785 and LH22_RS11440 and LH22_RS03225) or (LH22_RS11430 and LH22_RS08980) or (LH22_RS01780 and LH22_RS11435) or (LH22_RS19005 and LH22_RS15420 and LH22_RS01710 and LH22_RS07360 and LH22_RS03185 and LH22_RS12850 and LH22_RS12125 and LH22_RS03245) or (LH22_RS11415 and LH22_RS17015 and LH22_RS11420)

17. Ammonia transport via diffusion (rxn05466_c0)
   NH3 [extracellular space] <=> NH3 [cytosol]
   Genes: LH22_RS16980

18. hexanesulfonate transport via ABC system (rxn05585_c0)
   H2O [cytosol] + ATP [cytosol] + hexanesulfonate [extracellular space] => ADP [cytosol] + Phosphate [cytosol] + H+ [cytosol] + hexanesulfonate [cytosol]
   Genes: LH22_RS15010 and LH22_RS15000 and LH22_RS15015

19. oligopeptide-transporting ATPase (rxn05535_c0), EC 3.6.3.23, 3.A.1.5.-
   H2O [cytosol] + ATP [cytosol] + Gly-Met [extracellular space] => ADP [cytosol] + Phosphate [cytosol] + H+ [cytosol] + Gly-Met [cytosol]
   Genes: (LH22_RS01785 and LH22_RS11440 and LH22_RS03225) or (LH22_RS11430 and LH22_RS08980) or (LH22_RS01780 and LH22_RS11435) or (LH22_RS19005 and LH22_RS15420 and LH22_RS07360 and LH22_RS03185 and LH22_RS01710 and LH22_RS12850 and LH22_RS12125 and LH22_RS03245) or (LH22_RS17015 and LH22_RS11415 and LH22_RS11420)

20. cytochrome oxidase bo3 (ubiquinol-8: 2.5 protons) (rxn10113_c0)
   0.5 O2 [cytosol] + 2.5 H+ [cytosol] + Ubiquinol-8 [cytosol] => H2O [cytosol] + 2.5 H+ [extracellular space] + Ubiquinone-8 [cytosol]
   Genes: LH22_RS17080 or LH22_RS17090 or LH22_RS17095 or LH22_RS17085 or (LH22_RS05895 and LH22_RS16115 and LH22_RS05890 and LH22_RS12520 and LH22_RS16120) or LH22_RS16160 or (LH22_RS15205 and LH22_RS12530 and LH22_RS15200 and LH22_RS12535)

21. Transport of deoxyadenosine, extracellular (rxn05317_c0)
   H+ [extracellular space] + Deoxyadenosine [extracellular space] <=> H+ [cytosol] + Deoxyadenosine [cytosol]
   Genes: LH22_RS02655

22. Hexadecanoate transport via proton symport (rxn10162_c0)
   H+ [extracellular space] + Palmitate [extracellular space] <=> H+ [cytosol] + Palmitate [cytosol]
   Genes: LH22_RS08480

23. oligopeptide-transporting ATPase (rxn05533_c0), EC 3.6.3.23, 3.A.1.5.-
   H2O [cytosol] + ATP [cytosol] + ala-L-asp-L [extracellular space] => ADP [cytosol] + Phosphate [cytosol] + H+ [cytosol] + ala-L-asp-L [cytosol]
   Genes: (LH22_RS01785 and LH22_RS11440 and LH22_RS03225) or (LH22_RS11430 and LH22_RS08980) or (LH22_RS01780 and LH22_RS11435) or (LH22_RS19005 and LH22_RS15420 and LH22_RS07360 and LH22_RS01710 and LH22_RS03185 and LH22_RS12850 and LH22_RS12125 and LH22_RS03245) or (LH22_RS17015 and LH22_RS11415 and LH22_RS11420)

24. Transport of deoxycytidine, extracellular (rxn05205_c0)
   H+ [extracellular space] + Deoxycytidine [extracellular space] <=> H+ [cytosol] + Deoxycytidine [cytosol]
   Genes: LH22_RS02655

25. Branched chain amino acid:H+ symporter (Isoleucine) (rxn05244_c0)
   H+ [extracellular space] + L-Isoleucine [extracellular space] <=> H+ [cytosol] + L-Isoleucine [cytosol]
   Genes: LH22_RS17250

26. Gly-Phe ABC transporters (rxn12850_c0), EC 3.A.1.5.-
   H2O [cytosol] + ATP [cytosol] + Gly-Phe [extracellular space] => ADP [cytosol] + Phosphate [cytosol] + H+ [cytosol] + Gly-Phe [cytosol]
   Genes: (LH22_RS01785 and LH22_RS11440 and LH22_RS03225) or (LH22_RS11430 and LH22_RS08980) or (LH22_RS01780 and LH22_RS11435) or (LH22_RS19005 and LH22_RS15420 and LH22_RS01710 and LH22_RS07360 and LH22_RS03185 and LH22_RS12850 and LH22_RS12125 and LH22_RS03245) or (LH22_RS11415 and LH22_RS17015 and LH22_RS11420)

27. D-serine transport via proton symport (rxn05649_c0), EC 2.A.3.1.-
   H+ [extracellular space] + D-Serine [extracellular space] <=> H+ [cytosol] + D-Serine [cytosol]
   Genes: LH22_RS14770

28. SERt2 (rxn05307_c0), EC 2.A.42.-.-
   L-Serine [extracellular space] + H+ [extracellular space] <=> L-Serine [cytosol] + H+ [cytosol]
   Genes: LH22_RS14770 or LH22_RS17495

29. ferrichrome transport via ABC system (rxn05188_c0)
   H2O [cytosol] + ATP [cytosol] + Ferrichrome [extracellular space] => ADP [cytosol] + Phosphate [cytosol] + H+ [cytosol] + Ferrichrome [cytosol]
   Genes: LH22_RS18045 and LH22_RS18040 and LH22_RS18050

30. Aspartate-H+ symport (rxn05217_c0)
   L-Aspartate [extracellular space] + H+ [extracellular space] <=> L-Aspartate [cytosol] + H+ [cytosol]
   Genes: LH22_RS00510

31. Gly-Cys ABC transporters (rxn12848_c0), EC 3.A.1.5.-
   H2O [cytosol] + ATP [cytosol] + Gly-Cys [extracellular space] => ADP [cytosol] + Phosphate [cytosol] + H+ [cytosol] + Gly-Cys [cytosol]
   Genes: (LH22_RS01785 and LH22_RS11440 and LH22_RS03225) or (LH22_RS11430 and LH22_RS08980) or (LH22_RS01780 and LH22_RS11435) or (LH22_RS19005 and LH22_RS15420 and LH22_RS01710 and LH22_RS07360 and LH22_RS03185 and LH22_RS12850 and LH22_RS12125 and LH22_RS03245) or (LH22_RS11415 and LH22_RS17015 and LH22_RS11420)

32. deoxyguanosine transport in via proton symport (rxn09688_c0)
   H+ [extracellular space] + Deoxyguanosine [extracellular space] <=> H+ [cytosol] + Deoxyguanosine [cytosol]
   Genes: LH22_RS02655

33. Xanthine ion-coupled transport (rxn05202_c0), EC 2.A.40.-.-
   H+ [extracellular space] + XAN [extracellular space] <=> H+ [cytosol] + XAN [cytosol]
   Genes: LH22_RS02545

34. oligopeptide-transporting ATPase (rxn05547_c0), EC 3.6.3.23, 3.A.1.5.-
   H2O [cytosol] + ATP [cytosol] + Gly-Gln [extracellular space] => ADP [cytosol] + Phosphate [cytosol] + H+ [cytosol] + Gly-Gln [cytosol]
   Genes: (LH22_RS01785 and LH22_RS11440 and LH22_RS03225) or (LH22_RS11430 and LH22_RS08980) or (LH22_RS01780 and LH22_RS11435) or (LH22_RS19005 and LH22_RS15420 and LH22_RS03185 and LH22_RS01710 and LH22_RS07360 and LH22_RS12850 and LH22_RS12125 and LH22_RS03245) or (LH22_RS11415 and LH22_RS17015 and LH22_RS11420)

35. allantoin transport in via proton symport (rxn05682_c0)
   H+ [extracellular space] + Allantoin [extracellular space] <=> H+ [cytosol] + Allantoin [cytosol]
   Genes: LH22_RS17740 and LH22_RS12560

36. deoxyinosine transport in via proton symport (rxn09687_c0)
   H+ [extracellular space] + Deoxyinosine [extracellular space] <=> H+ [cytosol] + Deoxyinosine [cytosol]
   Genes: LH22_RS02655

37. iron (III) dicitrate transport via ABC system (rxn05557_c0)
   H2O [cytosol] + ATP [cytosol] + 2 Citrate [extracellular space] + fe3 [extracellular space] => ADP [cytosol] + Phosphate [cytosol] + H+ [cytosol] + 2 Citrate [cytosol] + fe3 [cytosol]
   Genes: LH22_RS09070

38. ATP phosphohydrolase (vitamin B12-importing) (rxn05515_c0), EC 3.6.3.33
   H2O [cytosol] + ATP [cytosol] + Vitamin B12r [extracellular space] => ADP [cytosol] + Phosphate [cytosol] + H+ [cytosol] + Vitamin B12r [cytosol]
   Genes: LH22_RS18020 and LH22_RS13535 and LH22_RS13545

39. D-alanine transport via proton symport (rxn05494_c0), EC 2.A.3.1.-
   H+ [extracellular space] + D-Alanine [extracellular space] <=> H+ [cytosol] + D-Alanine [cytosol]
   Genes: LH22_RS14770 or LH22_RS14770

40. cytosine transport in via proton symport (rxn05527_c0)
   H+ [extracellular space] + Cytosine [extracellular space] <=> H+ [cytosol] + Cytosine [cytosol]
   Genes: LH22_RS17740 and LH22_RS12560

41. D-galactonate transport via proton symport, reversible (rxn10160_c0)
   H+ [extracellular space] + D-Galactonate [extracellular space] <=> H+ [cytosol] + D-Galactonate [cytosol]
   Genes: LH22_RS02160 and LH22_RS09210 and LH22_RS06245 and LH22_RS12765 and LH22_RS03265

42. Na+/malate symporter (rxn05207_c0)
   L-Malate [extracellular space] + Na+ [extracellular space] <=> L-Malate [cytosol] + Na+ [cytosol]
   Genes: LH22_RS13995

43. Maltose permease MAL31 (rxn05605_c0), EC 2.A.56.-.-
   H+ [extracellular space] + L-Malate [extracellular space] <=> H+ [cytosol] + L-Malate [cytosol]
   Genes: LH22_RS13995

44. Thiamine transporter (rxn09657_c0)
   H+ [extracellular space] + Thiamin [extracellular space] <=> H+ [cytosol] + Thiamin [cytosol]
   Genes: LH22_RS17740 and LH22_RS12560

45. monosaccharide-transporting ATPase (rxn05549_c0), EC 3.6.3.17
   H2O [cytosol] + ATP [cytosol] + Thyminose [extracellular space] => ADP [cytosol] + Phosphate [cytosol] + H+ [cytosol] + Thyminose [cytosol]
   Genes: LH22_RS14095 and LH22_RS10140 and LH22_RS14085 and LH22_RS13720 and LH22_RS10145 and LH22_RS13715 and LH22_RS17575 and LH22_RS17570 and LH22_RS02400 and LH22_RS14080 and LH22_RS03325 and LH22_RS02405 and LH22_RS10150 and LH22_RS12450 and LH22_RS02410 and LH22_RS13730 and LH22_RS02415

46. Inorganic phosphate transporter (rxn05312_c0), EC 2.A.20.-.-
   Phosphate [cytosol] + H+ [cytosol] => Phosphate [extracellular space] + H+ [extracellular space]
   Genes: LH22_RS15815 and LH22_RS03505

47. L-tryptophan transport in via proton symport (rxn05663_c0), EC 2.A.3.1.-
   L-Tryptophan [extracellular space] + H+ [extracellular space] <=> L-Tryptophan [cytosol] + H+ [cytosol]
   Genes: LH22_RS18240

48. Gly-Try ABC transporters (rxn12851_c0), EC 3.A.1.5.-
   H2O [cytosol] + ATP [cytosol] + Gly-Tyr [extracellular space] => ADP [cytosol] + Phosphate [cytosol] + H+ [cytosol] + Gly-Tyr [cytosol]
   Genes: (LH22_RS01785 and LH22_RS11440 and LH22_RS03225) or (LH22_RS11430 and LH22_RS08980) or (LH22_RS01780 and LH22_RS11435) or (LH22_RS19005 and LH22_RS15420 and LH22_RS03185 and LH22_RS07360 and LH22_RS01710 and LH22_RS12850 and LH22_RS12125 and LH22_RS03245) or (LH22_RS17015 and LH22_RS11415 and LH22_RS11420)

49. Proton sodium antiport (rxn05209_c0)
   H+ [cytosol] + Na+ [extracellular space] <=> H+ [extracellular space] + Na+ [cytosol]
   Genes: LH22_RS18575

50. Tetradecanoate transport via proton symport (rxn10163_c0)
   H+ [extracellular space] + Myristic acid [extracellular space] <=> H+ [cytosol] + Myristic acid [cytosol]
   Genes: LH22_RS08480

51. D-glucarate transport via proton symport, reversible (rxn05572_c0), EC 2.A.3.1.-
   H+ [extracellular space] + D-Glucarate [extracellular space] <=> H+ [cytosol] + D-Glucarate [cytosol]
   Genes: LH22_RS03330 and LH22_RS05865 and LH22_RS06720

52. cobalt transport in/out via permease (no H+) (rxn10474_c0)
   Co2+ [cytosol] <=> Co2+ [extracellular space]
   Genes: LH22_RS01400

53. L-methionine S-oxide transport via ABC system (rxn05613_c0)
   H2O [cytosol] + ATP [cytosol] + L-Methionine S-oxide [extracellular space] => ADP [cytosol] + Phosphate [cytosol] + H+ [cytosol] + L-Methionine S-oxide [cytosol]
   Genes: LH22_RS17830 and LH22_RS09720 and LH22_RS17835 and LH22_RS09730 and LH22_RS18890

54. chlorideion transport out via diffusion (rxn10473_c0)
   Cl- [cytosol] <=> Cl- [extracellular space]
   Genes: LH22_RS04885

55. Transport of a-ketoglutarate, extracellular (rxn05493_c0), EC 2.A.1.6.-
   2-Oxoglutarate [extracellular space] + H+ [extracellular space] <=> 2-Oxoglutarate [cytosol] + H+ [cytosol]
   Genes: LH22_RS13995 or LH22_RS07205

56. oligopeptide-transporting ATPase (rxn05544_c0), EC 3.6.3.23, 3.A.1.5.-
   H2O [cytosol] + ATP [cytosol] + Ala-Leu [extracellular space] => ADP [cytosol] + Phosphate [cytosol] + H+ [cytosol] + Ala-Leu [cytosol]
   Genes: (LH22_RS01785 and LH22_RS11440 and LH22_RS03225) or (LH22_RS11430 and LH22_RS08980) or (LH22_RS01780 and LH22_RS11435) or (LH22_RS19005 and LH22_RS15420 and LH22_RS07360 and LH22_RS03185 and LH22_RS01710 and LH22_RS12850 and LH22_RS12125 and LH22_RS03245) or (LH22_RS17015 and LH22_RS11415 and LH22_RS11420)

57. nitrate-transporting ATPase (rxn05171_c0), EC 3.6.3.26, 7.3.2.e
   H2O [cytosol] + ATP [cytosol] + Nitrate [extracellular space] => ADP [cytosol] + Phosphate [cytosol] + H+ [cytosol] + Nitrate [cytosol]
   Genes: LH22_RS08295 and LH22_RS03580 and LH22_RS12990

58. nitrate transport in via proton symport (rxn05627_c0)
   H+ [extracellular space] + Nitrate [extracellular space] <=> H+ [cytosol] + Nitrate [cytosol]
   Genes: LH22_RS12660 and LH22_RS05720

59. ethanolamine transport in/out via proton symport (rxn05551_c0), EC 2.A.3.5.-
   H+ [extracellular space] + Aminoethanol [extracellular space] <=> H+ [cytosol] + Aminoethanol [cytosol]
   Genes: LH22_RS17300

60. cysteate transport via ABC system (rxn05599_c0)
   H2O [cytosol] + ATP [cytosol] + L-Cysteate [extracellular space] => ADP [cytosol] + Phosphate [cytosol] + H+ [cytosol] + L-Cysteate [cytosol]
   Genes: LH22_RS15010 and LH22_RS15000 and LH22_RS15015

61. oligopeptide-transporting ATPase (rxn05537_c0), EC 3.6.3.23
   H2O [cytosol] + ATP [cytosol] + gly-asp-L [extracellular space] => ADP [cytosol] + Phosphate [cytosol] + H+ [cytosol] + gly-asp-L [cytosol]
   Genes: (LH22_RS01785 and LH22_RS11440 and LH22_RS03225) or (LH22_RS11430 and LH22_RS08980) or (LH22_RS01780 and LH22_RS11435) or (LH22_RS19005 and LH22_RS15420 and LH22_RS01710 and LH22_RS07360 and LH22_RS03185 and LH22_RS12850 and LH22_RS12125 and LH22_RS03245) or (LH22_RS17015 and LH22_RS11415 and LH22_RS11420)

62. Fe(III)dicitrate-ABC transport (rxn05189_c0), EC 3.6.3.34, 7.2.2.r
   H2O [cytosol] + ATP [cytosol] + Fe(III)dicitrate [extracellular space] => ADP [cytosol] + Phosphate [cytosol] + H+ [cytosol] + Fe(III)dicitrate [cytosol]
   Genes: LH22_RS09070

63. MOPS transport via ABC system (rxn05620_c0)
   H2O [cytosol] + ATP [cytosol] + MOPS [extracellular space] => ADP [cytosol] + Phosphate [cytosol] + H+ [cytosol] + MOPS [cytosol]
   Genes: LH22_RS15010 and LH22_RS15000 and LH22_RS15015

64. Hypoxanthine ion-coupled transport (rxn05201_c0)
   H+ [extracellular space] + HYXN [extracellular space] <=> H+ [cytosol] + HYXN [cytosol]
   Genes: LH22_RS02250 and LH22_RS10175

65. Dipeptide transport via ABC system (gly-pro-L) (rxn05538_c0), EC 3.A.1.5.-
   H2O [cytosol] + ATP [cytosol] + gly-pro-L [extracellular space] => ADP [cytosol] + Phosphate [cytosol] + H+ [cytosol] + gly-pro-L [cytosol]
   Genes: (LH22_RS01785 and LH22_RS11440 and LH22_RS03225) or (LH22_RS11430 and LH22_RS08980) or (LH22_RS01780 and LH22_RS11435) or (LH22_RS19005 and LH22_RS15420 and LH22_RS07360 and LH22_RS03185 and LH22_RS01710 and LH22_RS12850 and LH22_RS12125 and LH22_RS03245) or (LH22_RS17015 and LH22_RS11415 and LH22_RS11420)

66. sulfate transport in via proton symport (rxn05651_c0), EC 2.A.53.-.-
   Sulfate [extracellular space] + H+ [extracellular space] <=> Sulfate [cytosol] + H+ [cytosol]
   Genes: LH22_RS14695 and LH22_RS04935

67. D-ribose transport out via ABC system (rxn05644_c0), EC 3.A.1.2.-
   H2O [cytosol] + ATP [cytosol] + D-Ribose [cytosol] => ADP [cytosol] + Phosphate [cytosol] + H+ [cytosol] + D-Ribose [extracellular space]
   Genes: LH22_RS14095 and LH22_RS10140 and LH22_RS14085 and LH22_RS13720 and LH22_RS10145 and LH22_RS13715 and LH22_RS17575 and LH22_RS17570 and LH22_RS02400 and LH22_RS14080 and LH22_RS03325 and LH22_RS02405 and LH22_RS10150 and LH22_RS12450 and LH22_RS02410 and LH22_RS13730 and LH22_RS02415

68. Gly-Leu ABC transporters (rxn12849_c0), EC 3.A.1.5.-
   H2O [cytosol] + ATP [cytosol] + Gly-Leu [extracellular space] => ADP [cytosol] + Phosphate [cytosol] + H+ [cytosol] + Gly-Leu [cytosol]
   Genes: (LH22_RS01785 and LH22_RS11440 and LH22_RS03225) or (LH22_RS11430 and LH22_RS08980) or (LH22_RS01780 and LH22_RS11435) or (LH22_RS19005 and LH22_RS15420 and LH22_RS01710 and LH22_RS03185 and LH22_RS07360 and LH22_RS12850 and LH22_RS12125 and LH22_RS03245) or (LH22_RS11415 and LH22_RS17015 and LH22_RS11420)

69. TYRt6 (rxn05301_c0), EC 2.A.3.1.-
   H+ [extracellular space] + L-Tyrosine [extracellular space] <=> H+ [cytosol] + L-Tyrosine [cytosol]
   Genes: LH22_RS18240

70. O2 transport via diffusion (rxn05468_c0)
   O2 [extracellular space] <=> O2 [cytosol]

71. Vitamin ABC transport (rxn05187_c0)
   H2O [cytosol] + ATP [cytosol] + Vitamin B12 [extracellular space] => ADP [cytosol] + Phosphate [cytosol] + H+ [cytosol] + Vitamin B12 [cytosol]
   Genes: LH22_RS18020 and LH22_RS13535 and LH22_RS13545

72. Dipeptide transport via ABC system (gly-glu) (rxn05534_c0)
   H2O [cytosol] + ATP [cytosol] + gly-glu-L [extracellular space] => ADP [cytosol] + Phosphate [cytosol] + H+ [cytosol] + gly-glu-L [cytosol]
   Genes: (LH22_RS01785 and LH22_RS11440 and LH22_RS03225) or (LH22_RS11430 and LH22_RS08980) or (LH22_RS01780 and LH22_RS11435) or (LH22_RS19005 and LH22_RS15420 and LH22_RS07360 and LH22_RS01710 and LH22_RS03185 and LH22_RS12850 and LH22_RS12125 and LH22_RS03245) or (LH22_RS11415 and LH22_RS17015 and LH22_RS11420)

73. L-valine transport in via proton symport (rxn05669_c0)
   H+ [extracellular space] + L-Valine [extracellular space] <=> H+ [cytosol] + L-Valine [cytosol]
   Genes: LH22_RS17250

74. oligopeptide-transporting ATPase (rxn05540_c0), EC 3.6.3.23, 3.A.1.5.-
   H2O [cytosol] + ATP [cytosol] + Ala-Gln [extracellular space] => ADP [cytosol] + Phosphate [cytosol] + H+ [cytosol] + Ala-Gln [cytosol]
   Genes: (LH22_RS01785 and LH22_RS11440 and LH22_RS03225) or (LH22_RS11430 and LH22_RS08980) or (LH22_RS01780 and LH22_RS11435) or (LH22_RS19005 and LH22_RS15420 and LH22_RS07360 and LH22_RS01710 and LH22_RS03185 and LH22_RS12850 and LH22_RS12125 and LH22_RS03245) or (LH22_RS11415 and LH22_RS17015 and LH22_RS11420)

75. Uracil permease (rxn05197_c0), EC 2.A.40.-.-
   H+ [extracellular space] + Uracil [extracellular space] <=> H+ [cytosol] + Uracil [cytosol]
   Genes: (LH22_RS17740 and LH22_RS12560) or (LH22_RS14810 and LH22_RS07865)

76. Dipeptide transport via ABC system (met-ala) (rxn05536_c0), EC 3.A.1.5.-
   H2O [cytosol] + ATP [cytosol] + met-L-ala-L [extracellular space] => ADP [cytosol] + Phosphate [cytosol] + H+ [cytosol] + met-L-ala-L [cytosol]
   Genes: (LH22_RS01785 and LH22_RS11440 and LH22_RS03225) or (LH22_RS11430 and LH22_RS08980) or (LH22_RS01780 and LH22_RS11435) or (LH22_RS19005 and LH22_RS15420 and LH22_RS07360 and LH22_RS01710 and LH22_RS03185 and LH22_RS12850 and LH22_RS12125 and LH22_RS03245) or (LH22_RS11415 and LH22_RS17015 and LH22_RS11420)

77. Dipeptide transport via ABC system (gly-asn) (rxn05546_c0), EC 3.A.1.5.-
   H2O [cytosol] + ATP [cytosol] + gly-asn-L [extracellular space] => ADP [cytosol] + Phosphate [cytosol] + H+ [cytosol] + gly-asn-L [cytosol]
   Genes: (LH22_RS01785 and LH22_RS11440 and LH22_RS03225) or (LH22_RS11430 and LH22_RS08980) or (LH22_RS01780 and LH22_RS11435) or (LH22_RS19005 and LH22_RS15420 and LH22_RS07360 and LH22_RS03185 and LH22_RS01710 and LH22_RS12850 and LH22_RS12125 and LH22_RS03245) or (LH22_RS11415 and LH22_RS17015 and LH22_RS11420)

78. Octadecanoate transport via proton symport (rxn10161_c0)
   H+ [extracellular space] + ocdca [extracellular space] <=> H+ [cytosol] + ocdca [cytosol]
   Genes: LH22_RS08480

79. oligopeptide-transporting ATPase (rxn05543_c0), EC 3.6.3.23, 3.A.1.5.-
   H2O [cytosol] + ATP [cytosol] + Ala-His [extracellular space] => ADP [cytosol] + Phosphate [cytosol] + H+ [cytosol] + Ala-His [cytosol]
   Genes: (LH22_RS01785 and LH22_RS11440 and LH22_RS03225) or (LH22_RS11430 and LH22_RS08980) or (LH22_RS01780 and LH22_RS11435) or (LH22_RS19005 and LH22_RS15420 and LH22_RS03185 and LH22_RS07360 and LH22_RS01710 and LH22_RS12850 and LH22_RS12125 and LH22_RS03245) or (LH22_RS11415 and LH22_RS17015 and LH22_RS11420)

80. PHEt6 (rxn05306_c0), EC 2.A.3.1.-
   L-Phenylalanine [extracellular space] + H+ [extracellular space] <=> L-Phenylalanine [cytosol] + H+ [cytosol]
   Genes: LH22_RS18240

81. Myo-inositol transporter 1 (rxn05593_c0)
   H+ [extracellular space] + L-Inositol [extracellular space] <=> H+ [cytosol] + L-Inositol [cytosol]
   Genes: LH22_RS15455 and LH22_RS02035

82. CO2 transporter via diffusion (rxn05467_c0)
   CO2 [extracellular space] <=> CO2 [cytosol]

83. transport of 4-hydroxybenzyl alcohol [extraorganism-cytosol](passive) (rxn12376_c0)
   4-Hydroxy-benzylalcohol [cytosol] => 4-Hydroxy-benzylalcohol [extracellular space]

84. Copper transport via ABC system (rxn10481_c0)
   H2O [cytosol] + ATP [cytosol] + Cu2+ [extracellular space] => ADP [cytosol] + Phosphate [cytosol] + Cu2+ [cytosol] + H+ [cytosol]
   Genes: LH22_RS00920 and LH22_RS16805

85. Copper-transporting ATPase (rxn05528_c0), EC 3.6.3.-, 3.6.3.4, 3.A.3.-.-
   H2O [cytosol] + ATP [cytosol] + Cu2+ [cytosol] => ADP [cytosol] + Phosphate [cytosol] + Cu2+ [extracellular space] + H+ [cytosol]
   Genes: LH22_RS00920 and LH22_RS16805

86. Mg2+-importing ATPase (rxn10571_c0), EC 3.6.3.2, 7.2.2.m
   H2O [cytosol] + ATP [cytosol] + Mg [extracellular space] => ADP [cytosol] + Phosphate [cytosol] + H+ [cytosol] + Mg [cytosol]

87. magnesium transport in/out via permease (no H+) (rxn05616_c0), EC 1.A.35.-.-
   Mg [cytosol] <=> Mg [extracellular space]
   Genes: LH22_RS01400

88. EX_pro_L_e (rxn10945_c0)
   L-Proline [cytosol] <=> L-Proline [extracellular space]
   Genes: LH22_RS03555 and LH22_RS18590 and LH22_RS00680

89. L-proline transport in via proton symport (rxn05638_c0)
   H+ [extracellular space] + L-Proline [extracellular space] <=> H+ [cytosol] + L-Proline [cytosol]
   Genes: LH22_RS03555 and LH22_RS18590 and LH22_RS00680

Genes: LH22_RS02655, LH22_RS17830, LH22_RS09720, LH22_RS17835, LH22_RS09730, LH22_RS18890, LH22_RS00920, LH22_RS16805, LH22_RS14770, LH22_RS01785, LH22_RS11440, LH22_RS03225, LH22_RS11430, LH22_RS08980, LH22_RS01780, LH22_RS11435, LH22_RS19005, LH22_RS15420, LH22_RS03185, LH22_RS01710, LH22_RS07360, LH22_RS12850, LH22_RS12125, LH22_RS03245, LH22_RS17015, LH22_RS11415, LH22_RS11420, LH22_RS15815, LH22_RS03505, LH22_RS08190, LH22_RS01350, LH22_RS17250, LH22_RS16980, LH22_RS15010, LH22_RS15000, LH22_RS15015, LH22_RS17080, LH22_RS17090, LH22_RS17095, LH22_RS17085, LH22_RS05895, LH22_RS16115, LH22_RS05890, LH22_RS12520, LH22_RS16120, LH22_RS16160, LH22_RS15205, LH22_RS12530, LH22_RS15200, LH22_RS12535, LH22_RS08480, LH22_RS17495, LH22_RS18045, LH22_RS18040, LH22_RS18050, LH22_RS00510, LH22_RS02545, LH22_RS17740, LH22_RS12560, LH22_RS09070, LH22_RS18020, LH22_RS13535, LH22_RS13545, LH22_RS02160, LH22_RS09210, LH22_RS06245, LH22_RS12765, LH22_RS03265, LH22_RS13995, LH22_RS14095, LH22_RS10140, LH22_RS14085, LH22_RS13720, LH22_RS10145, LH22_RS13715, LH22_RS17575, LH22_RS17570, LH22_RS02400, LH22_RS14080, LH22_RS03325, LH22_RS02405, LH22_RS10150, LH22_RS12450, LH22_RS02410, LH22_RS13730, LH22_RS02415, LH22_RS18240, LH22_RS03555, LH22_RS18590, LH22_RS00680, LH22_RS18575, LH22_RS03330, LH22_RS05865, LH22_RS06720, LH22_RS01400, LH22_RS04885, LH22_RS07205, LH22_RS08295, LH22_RS03580, LH22_RS12990, LH22_RS17300, LH22_RS12660, LH22_RS05720, LH22_RS02250, LH22_RS10175, LH22_RS14695, LH22_RS04935, LH22_RS14810, LH22_RS07865, LH22_RS15455, LH22_RS02035